Pentose phosphate pathway in Enterocloster lavalensis
Subsystem of 460384.0 (lanl/friendlyNets), a genome-scale metabolic model of Enterocloster lavalensis. It holds 18 reactions and 61 genes.
The model file names no subsystems; reactions are grouped by the subsystem or pathway that their identifiers have in BiGG, VMH, KEGG or MetaCyc, so a group may be only a fragment of its pathway.

- GLCN → 2-keto-3-deoxygluconate + H2O in the cytosol. D-gluconate hydro-lyase (2-dehydro-3-deoxy-D-gluconate-forming) (EC 4.2.1.140, 4.2.1.39), encoded by SEU08830.1 or SEU21345.1 or SET56090.1 or SEU17631.1.
- ATP + 2-keto-3-deoxygluconate → ADP + H+ + 2-Keto-3-deoxy-6-phosphogluconate in the cytosol. ATP:2-dehydro-3-deoxy-D-gluconate 6-phosphotransferase (EC 2.7.1.178, 2.7.1.45), encoded by SES93498.1 or SES93474.1 or SEU07660.1.
- 2-Keto-3-deoxy-6-phosphogluconate ⇌ Pyruvate + Glyceraldehyde3-phosphate in the cytosol. 2-dehydro-3-deoxy-D-gluconate-6-phosphate D-glyceraldehyde-3-phosphate-lyase (EC 4.1.2.-, 4.1.2.14), encoded by SET09380.1 or SET75923.1 or SES93443.1 or SET96598.1 or SET68853.1 or SEU07638.1.
- Glyceraldehyde3-phosphate + Sedoheptulose7-phosphate ⇌ D-fructose-6-phosphate + D-Erythrose4-phosphate in the cytosol. sedoheptulose-7-phosphate:D-glyceraldehyde-3-phosphate glyceronetransferase (EC 2.2.1.2), encoded by SEU06015.1 or SEU14414.1 or SET51241.1.
- deoxyribose-5-phosphate ⇌ Acetaldehyde + Glyceraldehyde3-phosphate in the cytosol. 2-deoxy-D-ribose-5-phosphate acetaldehyde-lyase (D-glyceraldehyde-3-phosphate-forming) (EC 4.1.2.4), encoded by SET99396.1 or SET36593.1 or SET29990.1 or SET00027.1 or SET36814.1 or SET63334.1.
- Glyceraldehyde3-phosphate + Sedoheptulose7-phosphate ⇌ ribose-5-phosphate + D-Xylulose5-phosphate in the cytosol. Sedoheptulose-7-phosphate:D-glyceraldehyde-3-phosphate glycolaldehyde transferase (EC 2.2.1.1), encoded by SET51218.1 or SEU14114.1 or SET32581.1 or SET87273.1 or SEU14437.1 or SEU14448.1 or SET32597.1 or SET87256.1 or SEU14120.1.
- ribose-5-phosphate ⇌ D-Ribulose5-phosphate in the cytosol. D-ribose-5-phosphate aldose-ketose-isomerase (EC 5.3.1.6), encoded by SET38542.1 or SEU14105.1 or SET53776.1 or SET86957.1.
- D-Ribulose5-phosphate ⇌ D-Xylulose5-phosphate in the cytosol. D-Ribulose-5-phosphate 3-epimerase (EC 5.1.3.1), encoded by SET53753.1 or SES97713.1 or SET86998.1.
- Formaldehyde + D-Ribulose5-phosphate → D-arabino-6-Phospho-hex-3-ulose in the cytosol. D-arabino-hex-3-ulose-6-phosphate formaldehyde-lyase (D-ribulose-5-phosphate-forming) (EC 4.1.2.43), no gene assigned.
- D-arabino-6-Phospho-hex-3-ulose → 6-O-phosphonato-beta-D-fructofuranose in the cytosol. D-arabino-hex-3-ulose-6-phosphate isomerase (EC 5.3.1.27), no gene assigned.
- ATP + ribose-5-phosphate ⇌ AMP + H+ + PRPP in the cytosol. ATP:D-ribose-5-phosphate diphosphotransferase (EC 2.7.6.1), encoded by SET12066.1 or SET93575.1.
- Ribose 1-phosphate ⇌ ribose-5-phosphate in the cytosol. D-Ribose 1,5-phosphomutase (EC 5.4.2.2, 5.4.2.7), encoded by SET86345.1 or SET96567.1.
- ATP + D-Ribose → ADP + H+ + ribose-5-phosphate in the cytosol. ATP:D-ribose 5-phosphotransferase (EC 2.7.1.15), encoded by SET19660.1 or SET83170.1 or SET99409.1 or SET75105.1 or SEU18603.1 or SET44041.1 or SET83188.1 or SET51001.1 or SET32565.1 or SET51200.1 or SET36722.1.
- 6-phospho-D-glucono-1-5-lactone + H2O → H+ + 6-Phospho-D-gluconate in the cytosol. 6-Phospho-D-glucono-1,5-lactone lactonohydrolase (EC 3.1.1.31), encoded by SET93049.1 or SET95187.1 or SEU14534.1 or SEU14186.1 or SET98273.1.
- NADP + 6-Phospho-D-gluconate → NADPH + CO2 + D-Ribulose5-phosphate in the cytosol. 6-Phospho-D-gluconate:NADP+ 2-oxidoreductase (decarboxylating) (EC 1.1.1.351, 1.1.1.44), encoded by SEU14192.1.
- deoxyribose-1-phosphate ⇌ deoxyribose-5-phosphate in the cytosol. 2-Deoxy-D-ribose 1-phosphate 1,5-phosphomutase (EC 5.4.2.7), encoded by SET86345.1 or SET96567.1.
- ADP + H+ + deoxyribose-5-phosphate ⇌ ATP + Thyminose in the cytosol. Deoxyribokinase (EC 2.7.1.15), encoded by SET19660.1 or SET83170.1 or SET99409.1 or SET75105.1 or SEU18603.1 or SET44041.1 or SET83188.1 or SET51001.1 or SET32565.1 or SET51200.1 or SET36722.1.
- ATP + GLCN → ADP + H+ + 6-Phospho-D-gluconate in the cytosol. ATP:D-Gluconate 6-phosphotransferase (EC 2.7.1.12), encoded by SEU04420.1 or SET28731.1.

Genes: SEU08830.1, SEU21345.1, SET56090.1, SEU17631.1, SET09380.1, SET75923.1, SES93443.1, SET96598.1, SET68853.1, SEU07638.1, SET38542.1, SEU14105.1, SET53776.1, SET86957.1, SET19660.1, SET83170.1, SET99409.1, SET75105.1, SEU18603.1, SET44041.1, SET83188.1, SET51001.1, SET32565.1, SET51200.1, SET36722.1, SES93498.1, SES93474.1, SEU07660.1, SET53753.1, SES97713.1, SET86998.1, SET93049.1, SET95187.1, SEU14534.1, SEU14186.1, SET98273.1, SEU06015.1, SEU14414.1, SET51241.1, SET86345.1, SET96567.1, SET99396.1, SET36593.1, SET29990.1, SET00027.1, SET36814.1, SET63334.1, SET12066.1, SET93575.1, SEU14192.1, SET51218.1, SEU14114.1, SET32581.1, SET87273.1, SEU14437.1, SEU14448.1, SET32597.1, SET87256.1, SEU14120.1, SEU04420.1, SET28731.1